Metabolic pathways - Sphingomonas sp. CL5.1 (part 2 of 8)
KEGG pathway spcl01100
Organism: Sphingomonas sp. CL5.1 (Prokaryotes > Bacteria > Alphaproteobacteria > Sphingomonas)
Derived from the reference map by orthology, which does not show that the pathway is active here.

[Histidine biosynthesis, PRPP => histidine (module M00026, complete in this genome)]
(4) 5-(5-Phospho-D-ribosylaminoformimino)-1-(5-phosphoribosyl)-imidazole-4-carboxamide <=> N-(5'-Phospho-D-1'-ribulosylformimino)-5-amino-1-(5''-phospho-D-ribosyl)-4-imidazolecarboxamide (R04640, EC 5.3.1.16). Catalysed by phosphoribosylformimino-5-aminoimidazole carboxamide ribotide isomerase: hisA (F9288_10810).
(5) N-(5'-Phospho-D-1'-ribulosylformimino)-5-amino-1-(5''-phospho-D-ribosyl)-4-imidazolecarboxamide <=> D-erythro-1-(Imidazol-4-yl)glycerol 3-phosphate. N-(5'-Phospho-D-1'-ribulosylformimino)-5-amino-1-(5''-phospho-D-ribosyl)-4-imidazolecarboxamide + L-Glutamine <=> D-erythro-1-(Imidazol-4-yl)glycerol 3-phosphate + 1-(5'-Phosphoribosyl)-5-amino-4-imidazolecarboxamide + L-Glutamate (R04558, EC 4.3.2.10). Catalysed by imidazole glycerol-phosphate synthase subunit HisF: hisF (F9288_10800); imidazole glycerol-phosphate synthase subunit HisH: hisH (F9288_10815).
(6) D-erythro-1-(Imidazol-4-yl)glycerol 3-phosphate <=> 3-(Imidazol-4-yl)-2-oxopropyl phosphate. D-erythro-1-(Imidazol-4-yl)glycerol 3-phosphate <=> 3-(Imidazol-4-yl)-2-oxopropyl phosphate + H2O (R03457, EC 4.2.1.19). Catalysed by imidazoleglycerol-phosphate dehydratase: hisB (F9288_10825).
(7) 3-(Imidazol-4-yl)-2-oxopropyl phosphate <=> L-Histidinol phosphate. L-Histidinol phosphate + 2-Oxoglutarate <=> 3-(Imidazol-4-yl)-2-oxopropyl phosphate + L-Glutamate (R03243, EC 2.6.1.9). Catalysed by histidinol-phosphate aminotransferase: F9288_05350.
(8) L-Histidinol phosphate <=> L-Histidinol. L-Histidinol phosphate + H2O <=> L-Histidinol + Orthophosphate (R03013, EC 3.1.3.15). Catalysed by histidinol-phosphatase: F9288_03510.
(9) L-Histidinol <=> L-Histidinal. L-Histidinol + NAD+ <=> L-Histidinal + NADH + H+ (R03012, EC 1.1.1.23). Catalysed by histidinol dehydrogenase: hisD (F9288_04800).
(10) L-Histidinal <=> L-Histidine. L-Histidinal + H2O + NAD+ <=> L-Histidine + NADH + H+ (R01163, EC 1.1.1.23). Catalysed by histidinol dehydrogenase: hisD.

[Lysine biosynthesis, succinyl-DAP pathway, aspartate => lysine (module M00016, complete in this genome)]
(1) L-Aspartate <=> 4-Phospho-L-aspartate. ATP + L-Aspartate <=> ADP + 4-Phospho-L-aspartate (R00480, EC 2.7.2.4). Catalysed by aspartate kinase: F9288_03880.
(2) 4-Phospho-L-aspartate <=> L-Aspartate 4-semialdehyde. L-Aspartate 4-semialdehyde + Orthophosphate + NADP+ <=> 4-Phospho-L-aspartate + NADPH + H+ (R02291, EC 1.2.1.11). Catalysed by aspartate-semialdehyde dehydrogenase: F9288_15705.
(3) L-Aspartate 4-semialdehyde <=> (2S,4S)-4-Hydroxy-2,3,4,5-tetrahydrodipicolinate. L-Aspartate 4-semialdehyde + Pyruvate <=> (2S,4S)-4-Hydroxy-2,3,4,5-tetrahydrodipicolinate + H2O (R10147, EC 4.3.3.7). Catalysed by 4-hydroxy-tetrahydrodipicolinate synthase: F9288_10005, F9288_15330.
(4) (2S,4S)-4-Hydroxy-2,3,4,5-tetrahydrodipicolinate <=> 2,3,4,5-Tetrahydrodipicolinate. 2,3,4,5-Tetrahydrodipicolinate + NAD+ + H2O <=> (2S,4S)-4-Hydroxy-2,3,4,5-tetrahydrodipicolinate + NADH + H+ (R04198, EC 1.17.1.8). Catalysed by 4-hydroxy-tetrahydrodipicolinate reductase: F9288_19270. Alternatively: 2,3,4,5-Tetrahydrodipicolinate + NADP+ + H2O <=> (2S,4S)-4-Hydroxy-2,3,4,5-tetrahydrodipicolinate + NADPH + H+ (R04199, EC 1.17.1.8). Catalysed by 4-hydroxy-tetrahydrodipicolinate reductase: F9288_19270.
(5) 2,3,4,5-Tetrahydrodipicolinate <=> N-Succinyl-2-L-amino-6-oxoheptanedioate. Succinyl-CoA + 2,3,4,5-Tetrahydrodipicolinate + H2O <=> CoA + N-Succinyl-2-L-amino-6-oxoheptanedioate (R04365, EC 2.3.1.117). Catalysed by 2,3,4,5-tetrahydropyridine-2,6-dicarboxylate N-succinyltransferase: dapD (F9288_16300).
(6) N-Succinyl-2-L-amino-6-oxoheptanedioate <=> N-Succinyl-LL-2,6-diaminoheptanedioate. N-Succinyl-LL-2,6-diaminoheptanedioate + 2-Oxoglutarate <=> N-Succinyl-2-L-amino-6-oxoheptanedioate + L-Glutamate (R04475, EC 2.6.1.17). Catalysed by acetylornithine/N-succinyldiaminopimelate aminotransferase: F9288_20945; N-succinyldiaminopimelate aminotransferase: F9288_18285.
(7) N-Succinyl-LL-2,6-diaminoheptanedioate <=> LL-2,6-Diaminoheptanedioate. N-Succinyl-LL-2,6-diaminoheptanedioate + H2O <=> Succinate + LL-2,6-Diaminoheptanedioate (R02734, EC 3.5.1.18). Catalysed by succinyl-diaminopimelate desuccinylase: dapE (F9288_10255).
(8) LL-2,6-Diaminoheptanedioate <=> meso-2,6-Diaminoheptanedioate (R02735, EC 5.1.1.7). Catalysed by diaminopimelate epimerase: dapF (F9288_03150).
(9) meso-2,6-Diaminoheptanedioate <=> L-Lysine. meso-2,6-Diaminoheptanedioate <=> L-Lysine + CO2 (R00451, EC 4.1.1.20). Catalysed by diaminopimelate decarboxylase: lysA (F9288_05540), F9288_10490.

[Methylcitrate cycle (module M00982, complete in this genome)]
(1) Oxaloacetate + Propanoyl-CoA <=> 2-Methylcitrate. 2-Methylcitrate + CoA <=> Propanoyl-CoA + Oxaloacetate + H2O (R00931, EC 2.3.3.5). Catalysed by 2-methylcitrate synthase: prpC.
(2) 2-Methylcitrate <=> 2-Methyl-trans-aconitate. 2-Methylcitrate <=> 2-Methyl-trans-aconitate + H2O (R11263, EC 4.2.1.117). Catalysed by 2-methylcitrate dehydratase (2-methyl-trans-aconitate forming): acnD (F9288_17830).
(3) 2-Methyl-trans-aconitate <=> (Z)-But-2-ene-1,2,3-tricarboxylate (R11264, EC 5.3.3.-). Catalysed by 2-methylaconitate isomerase: F9288_12060, prpF (F9288_17835).
- Alternative to steps 2-3: 2-Methylcitrate <=> (Z)-But-2-ene-1,2,3-tricarboxylate. 2-Methylcitrate <=> (Z)-But-2-ene-1,2,3-tricarboxylate + H2O (R04424, EC 4.2.1.79). Catalysed by 2-methylcitrate dehydratase: F9288_09465.
(4) (Z)-But-2-ene-1,2,3-tricarboxylate <=> (2S,3R)-3-Hydroxybutane-1,2,3-tricarboxylate. (2S,3R)-3-Hydroxybutane-1,2,3-tricarboxylate <=> (Z)-But-2-ene-1,2,3-tricarboxylate + H2O (R04425, EC 4.2.1.99). Catalysed by aconitate hydratase A / 2-methylisocitrate dehydratase: acnA.
(5) (2S,3R)-3-Hydroxybutane-1,2,3-tricarboxylate <=> Succinate. (2S,3R)-3-Hydroxybutane-1,2,3-tricarboxylate <=> Pyruvate + Succinate (R00409, EC 4.1.3.30). Catalysed by isocitrate/methylisocitrate lyase: F9288_04295; methylisocitrate lyase: prpB (F9288_12080), prpB (F9288_17845).
(6) Succinate <=> Fumarate. Reaction R02164 (F9288_20215, F9288_19780, sdhC, sdhD), as in step 8 of module M00009.
(7) Fumarate <=> (S)-Malate. Reaction R01082 (F9288_08745, fumC), as in step 9 of module M00009.
(8) (S)-Malate <=> Oxaloacetate. Reaction R00342 (mdh), as in step 10 of module M00009.

[Deoxyribonucleotide biosynthesis, ADP/GDP/CDP/UDP => dATP/dGTP/dCTP/dUTP (module M00053, complete in this genome)]
(1) ADP <=> dADP. dADP + Thioredoxin disulfide + H2O <=> Thioredoxin + ADP (R02017, EC 1.17.4.1). Catalysed by ribonucleoside-diphosphate reductase alpha chain: F9288_14270; ribonucleoside-diphosphate reductase beta chain: F9288_17405.
(2) dADP <=> dATP. ATP + dADP <=> ADP + dATP (R01137, EC 2.7.4.6). Catalysed by nucleoside-diphosphate kinase: ndk (F9288_16010).
(3) New starting compound: GDP <=> dGDP. dGDP + Thioredoxin disulfide + H2O <=> GDP + Thioredoxin (R02019, EC 1.17.4.1). Catalysed by ribonucleoside-diphosphate reductase alpha chain: F9288_14270; ribonucleoside-diphosphate reductase beta chain: F9288_17405.
(4) dGDP <=> dGTP. ATP + dGDP <=> ADP + dGTP (R01857, EC 2.7.4.6). Catalysed by nucleoside-diphosphate kinase: ndk.
(5) New starting compound: CDP <=> dCDP. dCDP + Thioredoxin disulfide + H2O <=> Thioredoxin + CDP (R02024, EC 1.17.4.1). Catalysed by ribonucleoside-diphosphate reductase alpha chain: F9288_14270; ribonucleoside-diphosphate reductase beta chain: F9288_17405.
(6) dCDP <=> dCTP. ATP + dCDP <=> ADP + dCTP (R02326, EC 2.7.4.6). Catalysed by nucleoside-diphosphate kinase: ndk.
(7) New starting compound: UDP <=> dUDP. dUDP + Thioredoxin disulfide + H2O <=> Thioredoxin + UDP (R02018, EC 1.17.4.1). Catalysed by ribonucleoside-diphosphate reductase alpha chain: F9288_14270; ribonucleoside-diphosphate reductase beta chain: F9288_17405.
(8) dUDP <=> dUTP. ATP + dUDP <=> ADP + dUTP (R02331, EC 2.7.4.6). Catalysed by nucleoside-diphosphate kinase: ndk.

[Gluconeogenesis, oxaloacetate => fructose-6P (module M00003, complete in this genome)]
(1) Oxaloacetate <=> Phosphoenolpyruvate. ATP + Oxaloacetate <=> ADP + Phosphoenolpyruvate + CO2 (R00341, EC 4.1.1.49). Catalysed by phosphoenolpyruvate carboxykinase (ATP): F9288_16075.
(2) Phosphoenolpyruvate <=> 2-Phospho-D-glycerate. 2-Phospho-D-glycerate <=> Phosphoenolpyruvate + H2O (R00658, EC 4.2.1.11). Catalysed by enolase 1/2/3: eno (F9288_06865), eno (F9288_14755).
(3) 2-Phospho-D-glycerate <=> 3-Phospho-D-glycerate (R01518, EC 5.4.2.11). Catalysed by 2,3-bisphosphoglycerate-dependent phosphoglycerate mutase: gpmA (F9288_07210).
(4) 3-Phospho-D-glycerate <=> 3-Phospho-D-glyceroyl phosphate. ATP + 3-Phospho-D-glycerate <=> ADP + 3-Phospho-D-glyceroyl phosphate (R01512, EC 2.7.2.3). Catalysed by phosphoglycerate kinase: F9288_19090.
(5) 3-Phospho-D-glyceroyl phosphate <=> D-Glyceraldehyde 3-phosphate. D-Glyceraldehyde 3-phosphate + Orthophosphate + NAD+ <=> 3-Phospho-D-glyceroyl phosphate + NADH + H+ (R01061, EC 1.2.1.12). Catalysed by glyceraldehyde 3-phosphate dehydrogenase (phosphorylating): gap (F9288_19095).
(6) D-Glyceraldehyde 3-phosphate <=> Glycerone phosphate (R01015, EC 5.3.1.1). Catalysed by triosephosphate isomerase (TIM): F9288_10440.
(7) Glycerone phosphate + D-Glyceraldehyde 3-phosphate <=> D-Fructose 1,6-bisphosphate. D-Fructose 1,6-bisphosphate <=> Glycerone phosphate + D-Glyceraldehyde 3-phosphate (R01068, EC 4.1.2.13). Catalysed by fructose-bisphosphate aldolase, class I: F9288_10565.
(8) D-Fructose 1,6-bisphosphate <=> D-Fructose 6-phosphate. D-Fructose 1,6-bisphosphate + H2O <=> D-Fructose 6-phosphate + Orthophosphate (R00762, EC 3.1.3.11). Catalysed by fructose-1,6-bisphosphatase II / sedoheptulose-1,7-bisphosphatase: glpX (F9288_16290).

[Heme biosynthesis, animals and fungi, glycine => heme (module M00868, complete in this genome)]
(1) Glycine <=> 5-Aminolevulinate. Succinyl-CoA + Glycine <=> 5-Aminolevulinate + CoA + CO2 (R00830, EC 2.3.1.37). Catalysed by 5-aminolevulinate synthase: hemA (F9288_18110).
(2) 5-Aminolevulinate <=> Porphobilinogen. 2 5-Aminolevulinate <=> Porphobilinogen + 2 H2O (R00036, EC 4.2.1.24). Catalysed by porphobilinogen synthase: hemB (F9288_11720).
(3) Porphobilinogen <=> Hydroxymethylbilane. 4 Porphobilinogen + H2O <=> Hydroxymethylbilane + 4 Ammonia (R00084, EC 2.5.1.61). Catalysed by hydroxymethylbilane synthase: hemC (F9288_05580).
(4) Hydroxymethylbilane <=> Uroporphyrinogen III. Hydroxymethylbilane <=> Uroporphyrinogen III + H2O (R03165, EC 4.2.1.75). Catalysed by uroporphyrinogen-III synthase: F9288_05575.
(5) Uroporphyrinogen III <=> Coproporphyrinogen III. Uroporphyrinogen III <=> Coproporphyrinogen III + 4 CO2 (R03197, EC 4.1.1.37). Catalysed by uroporphyrinogen decarboxylase: F9288_05210.
(6) Coproporphyrinogen III <=> Protoporphyrinogen IX. Coproporphyrinogen III + Oxygen <=> Protoporphyrinogen IX + 2 CO2 + 2 H2O (R03220, EC 1.3.3.3). Catalysed by coproporphyrinogen III oxidase: hemF (F9288_20885).
(7) Protoporphyrinogen IX <=> Protoporphyrin. Protoporphyrinogen IX + 3 Oxygen <=> Protoporphyrin + 3 Hydrogen peroxide (R03222, EC 1.3.3.4). Catalysed by protoporphyrinogen/coproporphyrinogen III oxidase: F9288_13495.
(8) Protoporphyrin <=> Heme. Protoporphyrin + Fe2+ <=> Heme + 2 H+ (R00310, EC 4.98.1.1). Catalysed by protoporphyrin/coproporphyrin ferrochelatase: F9288_02980.

[Shikimate pathway, phosphoenolpyruvate + erythrose-4P => chorismate (module M00022, complete in this genome)]
(1) Phosphoenolpyruvate + D-Erythrose 4-phosphate <=> 2-Dehydro-3-deoxy-D-arabino-heptonate 7-phosphate. Phosphoenolpyruvate + D-Erythrose 4-phosphate + H2O <=> 2-Dehydro-3-deoxy-D-arabino-heptonate 7-phosphate + Orthophosphate (R01826, EC 2.5.1.54). Catalysed by 3-deoxy-7-phosphoheptulonate synthase: F9288_10060.
(2) 2-Dehydro-3-deoxy-D-arabino-heptonate 7-phosphate <=> 3-Dehydroquinate. 2-Dehydro-3-deoxy-D-arabino-heptonate 7-phosphate <=> 3-Dehydroquinate + Orthophosphate (R03083, EC 4.2.3.4). Catalysed by 3-dehydroquinate synthase: F9288_15440.
(3) 3-Dehydroquinate <=> 3-Dehydroshikimate. 3-Dehydroquinate <=> 3-Dehydroshikimate + H2O (R03084, EC 4.2.1.10). Catalysed by 3-dehydroquinate dehydratase II: aroQ (F9288_01950).
(4) 3-Dehydroshikimate <=> Shikimate. Shikimate + NADP+ <=> 3-Dehydroshikimate + NADPH + H+ (R02413, EC 1.1.1.25). Catalysed by shikimate dehydrogenase: F9288_05225.
(5) Shikimate <=> Shikimate 3-phosphate. ATP + Shikimate <=> ADP + Shikimate 3-phosphate (R02412, EC 2.7.1.71). Catalysed by shikimate kinase: F9288_15445.
(6) Shikimate 3-phosphate <=> 5-O-(1-Carboxyvinyl)-3-phosphoshikimate. Phosphoenolpyruvate + Shikimate 3-phosphate <=> Orthophosphate + 5-O-(1-Carboxyvinyl)-3-phosphoshikimate (R03460, EC 2.5.1.19). Catalysed by 3-phosphoshikimate 1-carboxyvinyltransferase: aroA (F9288_19170).
(7) 5-O-(1-Carboxyvinyl)-3-phosphoshikimate <=> Chorismate. 5-O-(1-Carboxyvinyl)-3-phosphoshikimate <=> Chorismate + Orthophosphate (R01714, EC 4.2.3.5). Catalysed by chorismate synthase: aroC (F9288_20645).

[NAD biosynthesis, aspartate => quinolinate => NAD (module M00115, complete in this genome)]
(1) L-Aspartate <=> Iminoaspartate. L-Aspartate + Oxygen <=> Iminoaspartate + Hydrogen peroxide (R00481, EC 1.4.3.16). Catalysed by L-aspartate oxidase: nadB (F9288_05645). Alternatively: L-Aspartate + NAD+ <=> Iminoaspartate + NADH + H+ (R07410, EC 1.4.1.21). Catalysed by aspartate dehydrogenase: F9288_18460. Alternatively: L-Aspartate + NADP+ <=> Iminoaspartate + NADPH + H+ (R07407, EC 1.4.1.21). Catalysed by aspartate dehydrogenase: F9288_18460.
(2) Iminoaspartate <=> Quinolinate. Quinolinate + 2 H2O + Orthophosphate <=> Iminoaspartate + Glycerone phosphate (R04292, EC 2.5.1.72). Catalysed by quinolinate synthase: nadA (F9288_07555).
(3) Quinolinate <=> Nicotinate D-ribonucleotide. Nicotinate D-ribonucleotide + Diphosphate + CO2 <=> Quinolinate + 5-Phospho-alpha-D-ribose 1-diphosphate (R03348, EC 2.4.2.19). Catalysed by nicotinate-nucleotide pyrophosphorylase (carboxylating): nadC (F9288_08255).
(4) Nicotinate D-ribonucleotide <=> Deamino-NAD+. ATP + Nicotinate D-ribonucleotide <=> Diphosphate + Deamino-NAD+ (R03005, EC 2.7.7.18). Catalysed by nicotinate-nucleotide adenylyltransferase: F9288_17720.
(5) Deamino-NAD+ <=> NAD+. ATP + Deamino-NAD+ + L-Glutamine + H2O <=> AMP + Diphosphate + NAD+ + L-Glutamate (R00257, EC 6.3.5.1). Catalysed by NAD+ synthase (glutamine-hydrolysing): F9288_20445.

[UDP-MurNAc biosynthesis, Fru-6P => UDP-MurNAc (module M00995, complete in this genome)]
(1) D-Fructose 6-phosphate <=> D-Glucosamine 6-phosphate. L-Glutamine + D-Fructose 6-phosphate <=> L-Glutamate + D-Glucosamine 6-phosphate (R00768, EC 2.6.1.16). Catalysed by glutamine---fructose-6-phosphate transaminase (isomerizing): F9288_06925, glmS (F9288_11465), F9288_16895.
(2) D-Glucosamine 6-phosphate <=> alpha-D-Glucosamine 1-phosphate. alpha-D-Glucosamine 1-phosphate <=> D-Glucosamine 6-phosphate (R02060, EC 5.4.2.10). Catalysed by phosphoglucosamine mutase: F9288_04155.
(3) alpha-D-Glucosamine 1-phosphate <=> N-Acetyl-alpha-D-glucosamine 1-phosphate. Acetyl-CoA + alpha-D-Glucosamine 1-phosphate <=> CoA + N-Acetyl-alpha-D-glucosamine 1-phosphate (R05332, EC 2.3.1.157). Catalysed by bifunctional UDP-N-acetylglucosamine pyrophosphorylase / glucosamine-1-phosphate N-acetyltransferase: glmU (F9288_11460).
(4) N-Acetyl-alpha-D-glucosamine 1-phosphate <=> UDP-N-acetyl-alpha-D-glucosamine. UTP + N-Acetyl-alpha-D-glucosamine 1-phosphate <=> Diphosphate + UDP-N-acetyl-alpha-D-glucosamine (R00416, EC 2.7.7.23). Catalysed by bifunctional UDP-N-acetylglucosamine pyrophosphorylase / glucosamine-1-phosphate N-acetyltransferase: glmU.
(5) UDP-N-acetyl-alpha-D-glucosamine <=> UDP-N-acetyl-3-(1-carboxyvinyl)-D-glucosamine. Phosphoenolpyruvate + UDP-N-acetyl-alpha-D-glucosamine <=> UDP-N-acetyl-3-(1-carboxyvinyl)-D-glucosamine + Orthophosphate (R00660, EC 2.5.1.7). Catalysed by UDP-N-acetylglucosamine 1-carboxyvinyltransferase: murA (F9288_07700).
(6) UDP-N-acetyl-3-(1-carboxyvinyl)-D-glucosamine <=> UDP-N-acetylmuramate. UDP-N-acetylmuramate + NAD+ <=> UDP-N-acetyl-3-(1-carboxyvinyl)-D-glucosamine + NADH + H+ (R03191, EC 1.3.1.98). Catalysed by UDP-N-acetylmuramate dehydrogenase: murB (F9288_21015). Alternatively: UDP-N-acetylmuramate + NADP+ <=> UDP-N-acetyl-3-(1-carboxyvinyl)-D-glucosamine + NADPH + H+ (R03192, EC 1.3.1.98). Catalysed by UDP-N-acetylmuramate dehydrogenase: murB.

[Tryptophan biosynthesis, chorismate => tryptophan (module M00023, complete in this genome)]
(1) Chorismate <=> Anthranilate. Chorismate + Ammonia <=> Anthranilate + Pyruvate + H2O (R00985, EC 4.1.3.27). Catalysed by anthranilate synthase component I: trpE (F9288_10430); anthranilate synthase component II: F9288_17480. Alternatively: Chorismate + L-Glutamine <=> Anthranilate + Pyruvate + L-Glutamate (R00986, EC 4.1.3.27). Catalysed by anthranilate synthase component I: trpE; anthranilate synthase component II: F9288_17480.
(2) Anthranilate <=> N-(5-Phospho-D-ribosyl)anthranilate. N-(5-Phospho-D-ribosyl)anthranilate + Diphosphate <=> Anthranilate + 5-Phospho-alpha-D-ribose 1-diphosphate (R01073, EC 2.4.2.18). Catalysed by anthranilate phosphoribosyltransferase: trpD (F9288_17485).
(3) N-(5-Phospho-D-ribosyl)anthranilate <=> 1-(2-Carboxyphenylamino)-1-deoxy-D-ribulose 5-phosphate (R03509, EC 5.3.1.24). Catalysed by phosphoribosylanthranilate isomerase: F9288_14945.
(4) 1-(2-Carboxyphenylamino)-1-deoxy-D-ribulose 5-phosphate <=> Indoleglycerol phosphate. 1-(2-Carboxyphenylamino)-1-deoxy-D-ribulose 5-phosphate <=> Indoleglycerol phosphate + CO2 + H2O (R03508, EC 4.1.1.48). Catalysed by indole-3-glycerol phosphate synthase: trpC (F9288_17490).
(5) Indoleglycerol phosphate <=> L-Tryptophan. L-Serine + Indoleglycerol phosphate <=> L-Tryptophan + D-Glyceraldehyde 3-phosphate + H2O (R02722, EC 4.2.1.20). Catalysed by tryptophan synthase alpha chain: F9288_14935; tryptophan synthase beta chain: trpB (F9288_14940).

[Glyoxylate cycle (module M00012, complete in this genome)]
(1) Acetyl-CoA + Oxaloacetate <=> Citrate. Reaction R00351 (F9288_09480, F9288_14540, prpC), as in step 1 of module M00009.
(2) Citrate <=> cis-Aconitate. Reaction R01325 (acnA), as in step 2 of module M00009.
(3) cis-Aconitate <=> Isocitrate. Reaction R01900 (acnA), as in step 2 of module M00009.
(4) Isocitrate <=> Glyoxylate. Isocitrate <=> Succinate + Glyoxylate (R00479, EC 4.1.3.1). Catalysed by isocitrate/methylisocitrate lyase: F9288_04295.
(5) Acetyl-CoA + Glyoxylate <=> (S)-Malate. (S)-Malate + CoA <=> Acetyl-CoA + H2O + Glyoxylate (R00472, EC 2.3.3.9). Catalysed by malate synthase: F9288_01385, F9288_19530.
(6) (S)-Malate <=> Oxaloacetate. Reaction R00342 (mdh), as in step 10 of module M00009.

[Threonine biosynthesis, aspartate => homoserine => threonine (module M00018, complete in this genome)]
(1) L-Aspartate <=> 4-Phospho-L-aspartate. Reaction R00480 (F9288_03880), as in step 1 of module M00016.
(2) 4-Phospho-L-aspartate <=> L-Aspartate 4-semialdehyde. Reaction R02291 (F9288_15705), as in step 2 of module M00016.
(3) L-Aspartate 4-semialdehyde <=> L-Homoserine. L-Homoserine + NAD+ <=> L-Aspartate 4-semialdehyde + NADH + H+ (R01773, EC 1.1.1.3). Catalysed by homoserine dehydrogenase: F9288_15160. Alternatively: L-Homoserine + NADP+ <=> L-Aspartate 4-semialdehyde + NADPH + H+ (R01775, EC 1.1.1.3). Catalysed by homoserine dehydrogenase: F9288_15160.
(4) L-Homoserine <=> O-Phospho-L-homoserine. ATP + L-Homoserine <=> ADP + O-Phospho-L-homoserine (R01771, EC 2.7.1.39). Catalysed by homoserine kinase type II: thrB (F9288_17740).
(5) O-Phospho-L-homoserine <=> L-Threonine. O-Phospho-L-homoserine + H2O <=> L-Threonine + Orthophosphate (R01466, EC 4.2.3.1). Catalysed by threonine synthase: F9288_00255, F9288_03765.

[Pyrimidine deoxyribonucleotide biosynthesis, UDP => dTTP (module M00938, complete in this genome)]
(1) UDP <=> dUDP. Reaction R02018 (F9288_14270, F9288_17405), as in step 7 of module M00053.
(2) dUDP <=> dUTP. Reaction R02331 (ndk), as in step 8 of module M00053.
(3) dUTP <=> dUMP. dUTP + H2O <=> dUMP + Diphosphate (R02100, EC 3.6.1.23). Catalysed by dUTP diphosphatase: dut (F9288_10175).
(4) dUMP <=> dTMP. dUMP + 5,10-Methylenetetrahydrofolate <=> Dihydrofolate + dTMP (R02101, EC 2.1.1.45). Catalysed by thymidylate synthase: thyA (F9288_19540).
(5) dTMP <=> dTDP. ATP + dTMP <=> ADP + dTDP (R02094, EC 2.7.4.9). Catalysed by dTMP kinase: tmk (F9288_15935).
(6) dTDP <=> dTTP. ATP + dTDP <=> ADP + dTTP (R02093, EC 2.7.4.6). Catalysed by nucleoside-diphosphate kinase: ndk.

[Ornithine biosynthesis, glutamate => ornithine (module M00028, complete in this genome)]
(1) L-Glutamate <=> N-Acetyl-L-glutamate. Acetyl-CoA + L-Glutamate <=> CoA + N-Acetyl-L-glutamate (R00259, EC 2.3.1.1). Catalysed by glutamate N-acetyltransferase / amino-acid N-acetyltransferase: argJ (F9288_16155).
(2) N-Acetyl-L-glutamate <=> N-Acetyl-L-glutamate 5-phosphate. ATP + N-Acetyl-L-glutamate <=> ADP + N-Acetyl-L-glutamate 5-phosphate (R02649, EC 2.7.2.8). Catalysed by acetylglutamate kinase: argB (F9288_02760).
(3) N-Acetyl-L-glutamate 5-phosphate <=> N-Acetyl-L-glutamate 5-semialdehyde. N-Acetyl-L-glutamate 5-semialdehyde + Orthophosphate + NADP+ <=> N-Acetyl-L-glutamate 5-phosphate + NADPH + H+ (R03443, EC 1.2.1.38). Catalysed by N-acetyl-gamma-glutamyl-phosphate reductase: argC (F9288_11610).
(4) N-Acetyl-L-glutamate 5-semialdehyde <=> N-Acetylornithine. N-Acetylornithine + 2-Oxoglutarate <=> N-Acetyl-L-glutamate 5-semialdehyde + L-Glutamate (R02283, EC 2.6.1.11). Catalysed by acetylornithine/N-succinyldiaminopimelate aminotransferase: F9288_20945.
(5) N-Acetylornithine <=> L-Ornithine. N-Acetylornithine + L-Glutamate <=> L-Ornithine + N-Acetyl-L-glutamate (R02282, EC 2.3.1.35). Catalysed by glutamate N-acetyltransferase / amino-acid N-acetyltransferase: argJ.

[Guanine ribonucleotide biosynthesis, IMP => GDP,GTP (module M00050, complete in this genome)]
(1) IMP <=> Xanthosine 5'-phosphate. IMP + NAD+ + H2O <=> Xanthosine 5'-phosphate + NADH + H+ (R01130, EC 1.1.1.205). Catalysed by IMP dehydrogenase: guaB (F9288_16055).
(2) Xanthosine 5'-phosphate <=> GMP. ATP + Xanthosine 5'-phosphate + Ammonia <=> AMP + Diphosphate + GMP (R01230, EC 6.3.5.2). Catalysed by GMP synthase (glutamine-hydrolysing): guaA (F9288_02330), F9288_08235. Alternatively: ATP + Xanthosine 5'-phosphate + L-Glutamine + H2O <=> AMP + Diphosphate + GMP + L-Glutamate (R01231, EC 6.3.5.2). Catalysed by GMP synthase (glutamine-hydrolysing): guaA, F9288_08235.
(3) GMP <=> GDP. ATP + GMP <=> ADP + GDP (R00332, EC 2.7.4.8). Catalysed by guanylate kinase: gmk (F9288_10845).
(4) GDP <=> GTP. ATP + GDP <=> ADP + GTP (R00330, EC 2.7.4.6). Catalysed by nucleoside-diphosphate kinase: ndk.

[Pyrimidine ribonucleotide biosynthesis, UMP => UDP/UTP,CDP/CTP (module M00052, complete in this genome)]
(1) UMP <=> UDP. ATP + UMP <=> ADP + UDP (R00158, EC 2.7.4.22). Catalysed by uridylate kinase: F9288_16560.
(2) UDP <=> UTP. ATP + UDP <=> ADP + UTP (R00156, EC 2.7.4.6). Catalysed by nucleoside-diphosphate kinase: ndk.
(3) UTP <=> CTP. ATP + UTP + Ammonia <=> ADP + Orthophosphate + CTP (R00571, EC 6.3.4.2). Catalysed by CTP synthase: F9288_11630. Alternatively: ATP + UTP + L-Glutamine + H2O <=> ADP + Orthophosphate + CTP + L-Glutamate (R00573, EC 6.3.4.2). Catalysed by CTP synthase: F9288_11630.
(4) CTP <=> CDP. ATP + CDP <=> ADP + CTP (R00570, EC 2.7.4.6). Catalysed by nucleoside-diphosphate kinase: ndk.

[Histidine degradation, histidine => N-formiminoglutamate => glutamate (module M00045, complete in this genome)]
(1) L-Histidine <=> Urocanate. L-Histidine <=> Urocanate + Ammonia (R01168, EC 4.3.1.3). Catalysed by histidine ammonia-lyase: hutH (F9288_03180).
(2) Urocanate <=> 4-Imidazolone-5-propanoate. 4-Imidazolone-5-propanoate <=> Urocanate + H2O (R02914, EC 4.2.1.49). Catalysed by urocanate hydratase: F9288_03190.
(3) 4-Imidazolone-5-propanoate <=> N-Formimino-L-glutamate. 4-Imidazolone-5-propanoate + H2O <=> N-Formimino-L-glutamate (R02288, EC 3.5.2.7). Catalysed by imidazolonepropionase: F9288_03175.
(4) N-Formimino-L-glutamate <=> N-Formyl-L-glutamate. N-Formimino-L-glutamate + H2O <=> N-Formyl-L-glutamate + Ammonia (R02286, EC 3.5.3.13). Catalysed by formimidoylglutamate deiminase: F9288_03170.
(5) N-Formyl-L-glutamate <=> L-Glutamate. N-Formyl-L-glutamate + H2O <=> Formate + L-Glutamate (R00525, EC 3.5.1.68). Catalysed by N-formylglutamate deformylase: hutG (F9288_03185).

[Coenzyme A biosynthesis, pantothenate => CoA (module M00120, complete in this genome)]
(1) Pantothenate <=> D-4'-Phosphopantothenate. ATP + Pantothenate <=> ADP + D-4'-Phosphopantothenate (R03018, EC 2.7.1.33). Catalysed by type III pantothenate kinase: F9288_14505.
(2) D-4'-Phosphopantothenate <=> (R)-4'-Phosphopantothenoyl-L-cysteine. CTP + D-4'-Phosphopantothenate + L-Cysteine <=> CMP + Diphosphate + (R)-4'-Phosphopantothenoyl-L-cysteine (R04231, EC 6.3.2.5). Catalysed by phosphopantothenoylcysteine decarboxylase / phosphopantothenate---cysteine ligase: coaBC (F9288_10180).
(3) (R)-4'-Phosphopantothenoyl-L-cysteine <=> Pantetheine 4'-phosphate. (R)-4'-Phosphopantothenoyl-L-cysteine <=> Pantetheine 4'-phosphate + CO2 (R03269, EC 4.1.1.36). Catalysed by phosphopantothenoylcysteine decarboxylase / phosphopantothenate---cysteine ligase: coaBC.
(4) Pantetheine 4'-phosphate <=> Dephospho-CoA. ATP + Pantetheine 4'-phosphate <=> Diphosphate + Dephospho-CoA (R03035, EC 2.7.7.3). Catalysed by pantetheine-phosphate adenylyltransferase: coaD (F9288_00060).
(5) Dephospho-CoA <=> CoA. ATP + Dephospho-CoA <=> ADP + CoA (R00130, EC 2.7.1.24). Catalysed by dephospho-CoA kinase: F9288_05230.

[Biotin biosynthesis, pimeloyl-ACP/CoA => biotin (module M00123, complete in this genome)]
(1) Pimeloyl-[acyl-carrier protein] <=> 8-Amino-7-oxononanoate. Pimeloyl-[acyl-carrier protein] + L-Alanine <=> 8-Amino-7-oxononanoate + Acyl-carrier protein + CO2 (R10124, EC 2.3.1.47). Catalysed by 8-amino-7-oxononanoate synthase: F9288_05515.
(2) New starting compound: Pimeloyl-CoA <=> 8-Amino-7-oxononanoate. Pimeloyl-CoA + L-Alanine <=> 8-Amino-7-oxononanoate + CoA + CO2 (R03210, EC 2.3.1.47). Catalysed by 8-amino-7-oxononanoate synthase: F9288_05515.
(3) 8-Amino-7-oxononanoate <=> 7,8-Diaminononanoate. S-Adenosyl-L-methionine + 8-Amino-7-oxononanoate <=> S-Adenosyl-4-methylthio-2-oxobutanoate + 7,8-Diaminononanoate (R03231, EC 2.6.1.62). Catalysed by adenosylmethionine---8-amino-7-oxononanoate aminotransferase: F9288_05505.
(4) 7,8-Diaminononanoate <=> Dethiobiotin. ATP + 7,8-Diaminononanoate + CO2 <=> ADP + Orthophosphate + Dethiobiotin (R03182, EC 6.3.3.3). Catalysed by dethiobiotin synthetase: bioD (F9288_05510).
(5) Dethiobiotin <=> Biotin. Dethiobiotin + Sulfur donor + 2 S-Adenosyl-L-methionine + 2 e- + 2 H+ <=> Biotin + 2 L-Methionine + 2 5'-Deoxyadenosine (R01078, EC 2.8.1.6). Catalysed by biotin synthase: bioB (F9288_17995).

[Molybdenum cofactor biosynthesis, GTP => molybdenum cofactor (module M00880, complete in this genome)]
(1) GTP <=> (8S)-3',8-Cyclo-7,8-dihydroguanosine 5'-triphosphate. GTP + S-Adenosyl-L-methionine + Reduced acceptor <=> (8S)-3',8-Cyclo-7,8-dihydroguanosine 5'-triphosphate + 5'-Deoxyadenosine + L-Methionine + Acceptor (R09394, EC 4.1.99.22). Catalysed by GTP 3',8-cyclase: moaA (F9288_14650).
(2) (8S)-3',8-Cyclo-7,8-dihydroguanosine 5'-triphosphate <=> Precursor Z. (8S)-3',8-Cyclo-7,8-dihydroguanosine 5'-triphosphate + H2O <=> Precursor Z + Diphosphate (R11372, EC 4.6.1.17). Catalysed by cyclic pyranopterin monophosphate synthase: moaC (F9288_17495).
(3) Precursor Z <=> Molybdopterin. Precursor Z + 2 Thiocarboxy-[sulfur-carrier protein] <=> Molybdopterin + 2 Sulfur-carrier protein (R09395, EC 2.8.1.12). Catalysed by molybdopterin synthase catalytic subunit: F9288_11350.
(4) Molybdopterin <=> Adenylated molybdopterin. ATP + Molybdopterin <=> Diphosphate + Adenylated molybdopterin (R09726, EC 2.7.7.75). Catalysed by molybdopterin adenylyltransferase: moaB (F9288_11155).
(5) Adenylated molybdopterin <=> Molybdoenzyme molybdenum cofactor. Adenylated molybdopterin + Molybdate <=> Molybdoenzyme molybdenum cofactor + AMP + H2O (R09735, EC 2.10.1.1). Catalysed by molybdopterin molybdotransferase: F9288_14560.

[Adenine ribonucleotide biosynthesis, IMP => ADP,ATP (module M00049, complete in this genome)]
(1) IMP <=> N6-(1,2-Dicarboxyethyl)-AMP. GTP + IMP + L-Aspartate <=> GDP + Orthophosphate + N6-(1,2-Dicarboxyethyl)-AMP (R01135, EC 6.3.4.4). Catalysed by adenylosuccinate synthase: F9288_20655.
(2) N6-(1,2-Dicarboxyethyl)-AMP <=> AMP. N6-(1,2-Dicarboxyethyl)-AMP <=> Fumarate + AMP (R01083, EC 4.3.2.2). Catalysed by adenylosuccinate lyase: F9288_15080.
(3) AMP <=> ADP. ATP + AMP <=> 2 ADP (R00127, EC 2.7.4.3). Catalysed by adenylate kinase: F9288_02360.
(4) ADP <=> ATP. ATP + NDP <=> ADP + Nucleoside triphosphate (R00331, EC 2.7.4.6). Catalysed by nucleoside-diphosphate kinase: ndk.

[Entner-Doudoroff pathway, glucose-6P => glyceraldehyde-3P + pyruvate (module M00008, complete in this genome)]
(1) beta-D-Glucose 6-phosphate <=> D-Glucono-1,5-lactone 6-phosphate. Reaction R02736 (zwf), as in step 1 of module M00004.
(2) D-Glucono-1,5-lactone 6-phosphate <=> 6-Phospho-D-gluconate. Reaction R02035 (pgl), as in step 2 of module M00004.
(3) 6-Phospho-D-gluconate <=> 2-Dehydro-3-deoxy-6-phospho-D-gluconate. 6-Phospho-D-gluconate <=> 2-Dehydro-3-deoxy-6-phospho-D-gluconate + H2O (R02036, EC 4.2.1.12). Catalysed by phosphogluconate dehydratase: F9288_11595.
(4) 2-Dehydro-3-deoxy-6-phospho-D-gluconate <=> D-Glyceraldehyde 3-phosphate + Pyruvate (R05605, EC 4.1.2.14). Catalysed by 2-dehydro-3-deoxyphosphogluconate aldolase / (4S)-4-hydroxy-2-oxoglutarate aldolase: eda (F9288_11585).

[Glycine cleavage system (module M00621, complete in this genome)]
(1) Glycine + Lipoylprotein <=> [Protein]-S8-aminomethyldihydrolipoyllysine + CO2 (R03425, EC 1.4.4.2). Catalysed by glycine cleavage system P protein (glycine dehydrogenase) subunit 1: F9288_20465; glycine cleavage system P protein (glycine dehydrogenase) subunit 2: F9288_20460.
(2) [Protein]-S8-aminomethyldihydrolipoyllysine + Tetrahydrofolate <=> Dihydrolipoylprotein + 5,10-Methylenetetrahydrofolate + Ammonia (R04125, EC 2.1.2.10). Catalysed by glycine cleavage system T protein (aminomethyltransferase): gcvT (F9288_20480).
(3) Dihydrolipoylprotein <=> Lipoylprotein. Dihydrolipoylprotein + NAD+ <=> Lipoylprotein + NADH + H+ (R03815, EC 1.8.1.4). Catalysed by dihydrolipoyl dehydrogenase: lpdA.
(4) From the substrate of step 2: Glycine + Tetrahydrofolate <=> Ammonia + 5,10-Methylenetetrahydrofolate. Glycine + Tetrahydrofolate + NAD+ <=> 5,10-Methylenetetrahydrofolate + Ammonia + CO2 + NADH + H+ (R01221, EC 1.4.1.27). Catalysed by glycine cleavage system P protein (glycine dehydrogenase) subunit 1: F9288_20465; glycine cleavage system P protein (glycine dehydrogenase) subunit 2: F9288_20460; dihydrolipoyl dehydrogenase: lpdA; glycine cleavage system T protein (aminomethyltransferase): gcvT; glycine cleavage system H protein: gcvH (F9288_20475).

[Leucine biosynthesis, 2-oxoisovalerate => 2-oxoisocaproate (module M00432, complete in this genome)]
(1) 3-Methyl-2-oxobutanoic acid + Acetyl-CoA <=> alpha-Isopropylmalate. alpha-Isopropylmalate + CoA <=> Acetyl-CoA + 3-Methyl-2-oxobutanoic acid + H2O (R01213, EC 2.3.3.13). Catalysed by 2-isopropylmalate synthase: leuA (F9288_11025).
(2) alpha-Isopropylmalate => (2R,3S)-3-Isopropylmalate. alpha-Isopropylmalate <=> 2-Isopropylmaleate + H2O (R03968, EC 4.2.1.33). Catalysed by 3-isopropylmalate/(R)-2-methylmalate dehydratase large subunit: leuC (F9288_06895), leuC (F9288_07500); 3-isopropylmalate/(R)-2-methylmalate dehydratase small subunit: leuD (F9288_06890), leuD (F9288_07505). Then: (2R,3S)-3-Isopropylmalate <=> 2-Isopropylmaleate + H2O (R04001, EC 4.2.1.33). Catalysed by 3-isopropylmalate/(R)-2-methylmalate dehydratase large subunit: leuC; 3-isopropylmalate/(R)-2-methylmalate dehydratase small subunit: leuD.
(3) (2R,3S)-3-Isopropylmalate <=> 4-Methyl-2-oxopentanoate. (2R,3S)-3-Isopropylmalate + NAD+ <=> (2S)-2-Isopropyl-3-oxosuccinate + NADH + H+ (R04426, EC 1.1.1.85). Catalysed by 3-isopropylmalate dehydrogenase: leuB (F9288_17595). Then: 4-Methyl-2-oxopentanoate + CO2 <=> (2S)-2-Isopropyl-3-oxosuccinate (R01652). Non-enzymatic.

[Fatty acid biosynthesis, initiation (module M00082, complete in this genome)]
(1) Acetyl-CoA <=> Malonyl-CoA. ATP + Acetyl-CoA + HCO3- <=> ADP + Orthophosphate + Malonyl-CoA (R00742, EC 6.4.1.2). Catalysed by acetyl-CoA carboxylase, biotin carboxylase subunit: accC (F9288_01960); acetyl-CoA carboxylase carboxyl transferase subunit alpha: F9288_15465; acetyl-CoA carboxylase carboxyl transferase subunit beta: F9288_14930; acetyl-CoA carboxylase biotin carboxyl carrier protein: F9288_01955.
